Cardiolipin Biosynthesis CL(i-12:0/i-18:0/i-21:0/i-18:0) (SMP0053282, PW054190)

Organism: Homo sapiens
Category: Disease

Description
Cardiolipin (CL) is an important component of the inner mitochondrial membrane where it constitutes about 20% of the total lipid composition. It is essential for the optimal function of numerous enzymes that are involved in mitochondrial energy metabolism. (Wikipedia) Cardiolipin biosynthesis occurs mainly in the mitochondria, but there also exists an alternative synthesis route for CDP-diacylglycerol that takes place in the endoplasmic reticulum. This second route may supplement this pathway. All membrane-localized enzymes are coloured dark green in the image. First, dihydroxyacetone phosphate (or glycerone phosphate) from glycolysis is used by the cytosolic enzyme glycerol-3-phosphate dehydrogenase [NAD(+)] to synthesize sn-glycerol 3-phosphate. Second, the mitochondrial outer membrane enzyme glycerol-3-phosphate acyltransferase esterifies an acyl-group to the sn-1 position of sn-glycerol 3-phosphate to form 1-acyl-sn-glycerol 3-phosphate (lysophosphatidic acid or LPA). Third, the enzyme 1-acyl-sn-glycerol-3-phosphate acyltransferase converts LPA into phosphatidic acid (PA or 1,2-diacyl-sn-glycerol 3-phosphate) by esterifying an acyl-group to the sn-2 position of the glycerol backbone. PA is then transferred to the inner mitochondrial membrane to continue cardiolipin synthesis. Fourth, magnesium-dependent phosphatidate cytidylyltransferase catalyzes the conversion of PA into CDP-diacylglycerol. Fifth, CDP-diacylglycerol--glycerol-3-phosphate 3-phosphatidyltransferase synthesizes phosphatidylglycerophosphate (PGP). Sixth, phosphatidylglycerophosphatase and protein-tyrosine phosphatase dephosphorylates PGP to form phosphatidylglycerol (PG). Last, cardiolipin synthase catalyzes the synthesis of cardiolipin by transferring a phosphatidyl group from a second CDP-diacylglycerol to PG. It requires a divalent metal cation cofactor. Newly synthesized cardiolipins undergo remodeling, a process carried out by the enzyme tafazzin. A mutated tafazzin gene disrupts this post-synthetic remodeling and causes Barth syndrome (BTHS), an X-linked human disease (PMID: 16973164). BTHS patients seem to lack acyl specificity and consequently, many potential cardiolipin species can exist (PMID: 16226238).

Steps
1. NADH + Dihydroxyacetone phosphate + Hydrogen Ion => NAD + Glycerol 3-phosphate; catalyst: Glycerol-3-phosphate dehydrogenase [NAD(+)], cytoplasmic (GPD1)
2. Isododecanoyl-CoA + Glycerol 3-phosphate => Coenzyme A + LPA(i-12:0/0:0); catalyst: Glycerol-3-phosphate acyltransferase 1, mitochondrial (GPAM)
3. LPA(i-12:0/0:0) + Isooctadecanoyl-CoA => Coenzyme A + PA(i-12:0/i-18:0); catalyst: 1-acyl-sn-glycerol-3-phosphate acyltransferase epsilon (AGPAT5)
4. Cytidine triphosphate + PA(i-12:0/i-18:0) => CDP-DG(i-12:0/i-18:0) + Pyrophosphate; catalyst: Phosphatidate cytidylyltransferase 2 (CDS2); EC 2.7.7.41
5. CDP-DG(i-12:0/i-18:0) + Glycerol 3-phosphate => Cytidine monophosphate + PGP(i-12:0/i-18:0); catalyst: CDP-diacylglycerol--glycerol-3-phosphate 3-phosphatidyltransferase, mitochondrial (PGS1); EC 2.7.8.5
6. Water + PGP(i-12:0/i-18:0) => PG(i-12:0/i-18:0) + Phosphate; catalyst: Phosphatidylglycerophosphatase and protein-tyrosine phosphatase 1 (PTPMT1)
7. PG(i-12:0/i-18:0) + CDP-DG(i-21:0/i-18:0) => Cytidine monophosphate + CL(i-12:0/i-18:0/i-21:0/i-18:0); catalyst: Cardiolipin synthase (CRLS1)

Linked pathways
Glycolysis via Dihydroxyacetone phosphate

Proteins
Phosphatidate cytidylyltransferase 2 (CDS2, O95674); Cardiolipin synthase (CRLS1, Q9UJA2); CDP-diacylglycerol--glycerol-3-phosphate 3-phosphatidyltransferase, mitochondrial (PGS1, Q32NB8); Glycerol-3-phosphate acyltransferase 1, mitochondrial (GPAM, Q9HCL2); Glycerol-3-phosphate dehydrogenase [NAD(+)], cytoplasmic (GPD1, P21695); Phosphatidylglycerophosphatase and protein-tyrosine phosphatase 1 (PTPMT1, Q8WUK0); 1-acyl-sn-glycerol-3-phosphate acyltransferase epsilon (AGPAT5, Q9NUQ2)

Metabolites
CDP-DG(i-12:0/i-18:0); CDP-DG(i-21:0/i-18:0); CL(i-12:0/i-18:0/i-21:0/i-18:0); Coenzyme A; Cytidine monophosphate; Cytidine triphosphate; Dihydroxyacetone phosphate; Glycerol 3-phosphate; Hydrogen Ion; Isododecanoyl-CoA; Isooctadecanoyl-CoA; LPA(i-12:0/0:0); NAD; NADH; PA(i-12:0/i-18:0); PG(i-12:0/i-18:0); PGP(i-12:0/i-18:0); Phosphate; Pyrophosphate; Water

References
PMID 16678169, PMID 21173190, PMID 22409430, PMID 18238778, PMID 16460752, PMID 24549054, PMID 7772607, PMID 14702039, PMID 17974005